One subsystem of LIHC (SysBioChalmers/EnzymeConstrained_humanModels), a genome-scale metabolic model of Homo sapiens: 1169 reactions and 16 genes (part 3 of 4).

609. Exchange of AsnPheAsp
   Asparaginyl-Phenylalanyl-Aspartate [extracellular] ⇌ Asparaginyl-Phenylalanyl-Aspartate [boundary]

610. Exchange of AsnPheCys
   Asparaginyl-Phenylalanyl-Cysteine [extracellular] ⇌ Asparaginyl-Phenylalanyl-Cysteine [boundary]

611. Exchange of AsntyrGly
   Asparaginyl-Tyrosyl-Glycine [extracellular] ⇌ Asparaginyl-Tyrosyl-Glycine [boundary]

612. Exchange of AsntyrPhe
   Asparaginyl-Tyrosyl-Phenylalanine [extracellular] ⇌ Asparaginyl-Tyrosyl-Phenylalanine [boundary]

613. Exchange of AsntyrThr
   Asparaginyl-Tyrosyl-Threonine [extracellular] ⇌ Asparaginyl-Tyrosyl-Threonine [boundary]

614. Exchange of AspAlaArg
   Asparaginyl-Alanyl-Arginine [extracellular] ⇌ Asparaginyl-Alanyl-Arginine [boundary]

615. Exchange of AspAsnGlu
   Aspartyl-Asparaginyl-Glutamate [extracellular] ⇌ Aspartyl-Asparaginyl-Glutamate [boundary]

616. Exchange of AspGlu
   Aspartyl-Glutamate [extracellular] ⇌ Aspartyl-Glutamate [boundary]

617. Exchange of AspGluPro
   Aspartyl-Glutamyl-Proline [extracellular] ⇌ Aspartyl-Glutamyl-Proline [boundary]

618. Exchange of AspGluTrp
   Aspartyl-Glutamyl-Tryptophan [extracellular] ⇌ Aspartyl-Glutamyl-Tryptophan [boundary]

619. Exchange of AspHisCys
   Aspartyl-Histidyl-Cysteine [extracellular] ⇌ Aspartyl-Histidyl-Cysteine [boundary]

620. Exchange of AspHisPro
   Aspartyl-Histidyl-Proline [extracellular] ⇌ Aspartyl-Histidyl-Proline [boundary]

621. Exchange of AspLysGlu
   Aspartyl-Lysyl-Glutamate [extracellular] ⇌ Aspartyl-Lysyl-Glutamate [boundary]

622. Exchange of AspLysHis
   Aspartyl-Lysyl-Histidine [extracellular] ⇌ Aspartyl-Lysyl-Histidine [boundary]

623. Exchange of AspMetAsp
   Aspartyl-Methionyl-Aspartate [extracellular] ⇌ Aspartyl-Methionyl-Aspartate [boundary]

624. Exchange of AspProLys
   Aspartyl-Prolyl-Lysine [extracellular] ⇌ Aspartyl-Prolyl-Lysine [boundary]

625. Exchange of AspValAsn
   Aspartyl-Valyl-Asparagine [extracellular] ⇌ Aspartyl-Valyl-Asparagine [boundary]

626. Exchange of CysAsnMet
   Cystyl-Asparaginyl-Methionine [extracellular] ⇌ Cystyl-Asparaginyl-Methionine [boundary]

627. Exchange of CysAspPhe
   Cystyl-Aspartyl-Phenylalanine [extracellular] ⇌ Cystyl-Aspartyl-Phenylalanine [boundary]

628. Exchange of CysCys
   Cystyl-Cysteine [extracellular] ⇌ Cystyl-Cysteine [boundary]

629. Exchange of CysGlnMet
   Cystyl-Glutaminyl-Methionine [extracellular] ⇌ Cystyl-Glutaminyl-Methionine [boundary]

630. Exchange of CysGluHis
   Cystyl-Glutamyl-Histidine [extracellular] ⇌ Cystyl-Glutamyl-Histidine [boundary]

631. Exchange of CysGluTrp
   Cystyl-Glutamyl-Tryptophan [extracellular] ⇌ Cystyl-Glutamyl-Tryptophan [boundary]

632. Exchange of CysLeuThr
   Cystyl-Leucyl-Threonine [extracellular] ⇌ Cystyl-Leucyl-Threonine [boundary]

633. Exchange of CysSerMet
   Cystyl-Seryl-Methionine [extracellular] ⇌ Cystyl-Seryl-Methionine [boundary]

634. Exchange of CystyrAsn
   Cystyl-Tyrosyl-Asparagine [extracellular] ⇌ Cystyl-Tyrosyl-Asparagine [boundary]

635. Exchange of GlnAsnGln
   Glutaminyl-Asparaginyl-Glutamine [extracellular] ⇌ Glutaminyl-Asparaginyl-Glutamine [boundary]

636. Exchange of GlnHisHis
   Glutaminyl-Histidyl-Histidine [extracellular] ⇌ Glutaminyl-Histidyl-Histidine [boundary]

637. Exchange of GlnHisLys
   Glutaminyl-Histidyl-Lysine [extracellular] ⇌ Glutaminyl-Histidyl-Lysine [boundary]

638. Exchange of GlnLysLys
   Glutaminyl-Lysyl-Lysine [extracellular] ⇌ Glutaminyl-Lysyl-Lysine [boundary]

639. Exchange of GlnLysTrp
   Glutaminyl-Lysyl-Tryptophan [extracellular] ⇌ Glutaminyl-Lysyl-Tryptophan [boundary]

640. Exchange of GlnProGlu
   Glutaminyl-Prolyl-Glutamate [extracellular] ⇌ Glutaminyl-Prolyl-Glutamate [boundary]

641. Exchange of GlnTrpGlu
   Glutaminyl-Tryptophanyl-Glutamate [extracellular] ⇌ Glutaminyl-Tryptophanyl-Glutamate [boundary]

642. Exchange of GlntyrLeu
   Glutaminyl-Tyrosyl-Leucine [extracellular] ⇌ Glutaminyl-Tyrosyl-Leucine [boundary]

643. Exchange of GluArgLeu
   Glutaminyl-Arginyl-Leucine [extracellular] ⇌ Glutaminyl-Arginyl-Leucine [boundary]

644. Exchange of GluAsnLeu
   Glutaminyl-Asparaginyl-Leucine [extracellular] ⇌ Glutaminyl-Asparaginyl-Leucine [boundary]

645. Exchange of GluGlu
   Glutamyl-Glutamate [extracellular] ⇌ Glutamyl-Glutamate [boundary]

646. Exchange of GluIleLys
   Glutamyl-Isoleucyl-Lysine [extracellular] ⇌ Glutamyl-Isoleucyl-Lysine [boundary]

647. Exchange of GluLeu
   Glutamyl-Leucine [extracellular] ⇌ Glutamyl-Leucine [boundary]

648. Exchange of GluMet
   Glutamyl-Methionine [extracellular] ⇌ Glutamyl-Methionine [boundary]

649. Exchange of GluMetHis
   Glutamyl-Methioninyl-Histidine [extracellular] ⇌ Glutamyl-Methioninyl-Histidine [boundary]

650. Exchange of GluThr
   Glutamyl-Threonine [extracellular] ⇌ Glutamyl-Threonine [boundary]

651. Exchange of GluThrLys
   Glutamyl-Threonyl-Lysine [extracellular] ⇌ Glutamyl-Threonyl-Lysine [boundary]

652. Exchange of GluTrpAla
   Glutamyl-Tryptophanyl-Alanine [extracellular] ⇌ Glutamyl-Tryptophanyl-Alanine [boundary]

653. Exchange of GlyHisAsn
   Glycyl-Histidyl-Asparagine [extracellular] ⇌ Glycyl-Histidyl-Asparagine [boundary]

654. Exchange of GlyHisLys
   Glycyl-Histidyl-Lysine [extracellular] ⇌ Glycyl-Histidyl-Lysine [boundary]

655. Exchange of GlyLysCys
   Glycyl-Lysyl-Cysteine [extracellular] ⇌ Glycyl-Lysyl-Cysteine [boundary]

656. Exchange of GlyLysPhe
   Glycyl-Lysyl-Phenylalanine [extracellular] ⇌ Glycyl-Lysyl-Phenylalanine [boundary]

657. Exchange of GlytyrLys
   Glycyl-Tyrosyl-Lysine [extracellular] ⇌ Glycyl-Tyrosyl-Lysine [boundary]

658. Exchange of GlyValHis
   Glycyl-Valyl-Histidine [extracellular] ⇌ Glycyl-Valyl-Histidine [boundary]

659. Exchange of HisArgCys
   Histidyl-Arginyl-Cysteine [extracellular] ⇌ Histidyl-Arginyl-Cysteine [boundary]

660. Exchange of HisArgSer
   Histidyl-Arginyl-Serine [extracellular] ⇌ Histidyl-Arginyl-Serine [boundary]

661. Exchange of HisAsp
   Histidyl-Aspartate [extracellular] ⇌ Histidyl-Aspartate [boundary]

662. Exchange of HisCysCys
   Histidyl-Cystyl-Cysteine [extracellular] ⇌ Histidyl-Cystyl-Cysteine [boundary]

663. Exchange of HisGlnAla
   Histidyl-Glutaminyl-Alanine [extracellular] ⇌ Histidyl-Glutaminyl-Alanine [boundary]

664. Exchange of HisGlu
   Histidyl-Glutamate [extracellular] ⇌ Histidyl-Glutamate [boundary]

665. Exchange of HisGluGln
   Histidyl-Glutamyl-Glutamine [extracellular] ⇌ Histidyl-Glutamyl-Glutamine [boundary]

666. Exchange of HisGlyLys
   Histidyl-Lysyl-Lysine [extracellular] ⇌ Histidyl-Lysyl-Lysine [boundary]

667. Exchange of HisHisLys
   Histidyl-Histidyl-Lysine [extracellular] ⇌ Histidyl-Histidyl-Lysine [boundary]

668. Exchange of HisLysAla
   Histidyl-Lysyl-Alanine [extracellular] ⇌ Histidyl-Lysyl-Alanine [boundary]

669. Exchange of HisLysGlu
   Histidyl-Lysyl-Glutamate [extracellular] ⇌ Histidyl-Lysyl-Glutamate [boundary]

670. Exchange of HisLysIle
   Histidyl-Lysyl-Isoleucine [extracellular] ⇌ Histidyl-Lysyl-Isoleucine [boundary]

671. Exchange of HisLysThr
   Histidyl-Lysyl-Threonine [extracellular] ⇌ Histidyl-Lysyl-Threonine [boundary]

672. Exchange of HisLysVal
   Histidyl-Lysyl-Valine [extracellular] ⇌ Histidyl-Lysyl-Valine [boundary]

673. Exchange of HisMet
   Histidyl-Methionine [extracellular] ⇌ Histidyl-Methionine [boundary]

674. Exchange of HisMetGln
   Histidyl-Methionyl-Glutamine [extracellular] ⇌ Histidyl-Methionyl-Glutamine [boundary]

675. Exchange of HisPheArg
   Histidyl-Phenylalanyl-Arginine [extracellular] ⇌ Histidyl-Phenylalanyl-Arginine [boundary]

676. Exchange of HisProLys
   Histidyl-Prolyl-Lysine [extracellular] ⇌ Histidyl-Prolyl-Lysine [boundary]

677. Exchange of HisTrpHis
   Histidyl-Tryptophanyl-Histidine [extracellular] ⇌ Histidyl-Tryptophanyl-Histidine [boundary]

678. Exchange of IleArgIle
   Isoleucyl-Arginyl-Isoleucine [extracellular] ⇌ Isoleucyl-Arginyl-Isoleucine [boundary]

679. Exchange of IleAsnHis
   Isoleucyl-Asparaginyl-Histidine [extracellular] ⇌ Isoleucyl-Asparaginyl-Histidine [boundary]

680. Exchange of IleAsp
   Isolecyl-Aspartate [extracellular] ⇌ Isolecyl-Aspartate [boundary]

681. Exchange of IleGlnGlu
   Isolecyl-Glutaminyl-Glutamate [extracellular] ⇌ Isolecyl-Glutaminyl-Glutamate [boundary]

682. Exchange of IleGlyArg
   Isolecyl-Glycyl-Arginine [extracellular] ⇌ Isolecyl-Glycyl-Arginine [boundary]

683. Exchange of IleProLys
   Isolecyl-Prolyl-Lysine [extracellular] ⇌ Isolecyl-Prolyl-Lysine [boundary]

684. Exchange of IleSerArg
   Isolecyl-Seryl-Arginine [extracellular] ⇌ Isolecyl-Seryl-Arginine [boundary]

685. Exchange of IleTrptyr
   Isolecyl-Tryptophanyl-Tyrosine [extracellular] ⇌ Isolecyl-Tryptophanyl-Tyrosine [boundary]

686. Exchange of LeuAlaArg
   Leucyl-Alanyl-Arginine [extracellular] ⇌ Leucyl-Alanyl-Arginine [boundary]

687. Exchange of LeuAsnAsp
   Leucyl-Asparaginyl-Aspartate [extracellular] ⇌ Leucyl-Asparaginyl-Aspartate [boundary]

688. Exchange of LeuAspLys
   Leucyl-Aspartyl-Lysine [extracellular] ⇌ Leucyl-Aspartyl-Lysine [boundary]

689. Exchange of LeuLeuTrp
   Leucyl-Leucyl-Tryptophan [extracellular] ⇌ Leucyl-Leucyl-Tryptophan [boundary]

690. Exchange of LeuPro
   Leucyl-Proline [extracellular] ⇌ Leucyl-Proline [boundary]

691. Exchange of LeuProArg
   Leucyl-Prolyl-Arginine [extracellular] ⇌ Leucyl-Prolyl-Arginine [boundary]

692. Exchange of LeuSerTrp
   Leucyl-Seryl-Tryptophan [extracellular] ⇌ Leucyl-Seryl-Tryptophan [boundary]

693. Exchange of LeuTrp
   Leucyl-Tryptophan [extracellular] ⇌ Leucyl-Tryptophan [boundary]

694. Exchange of LeuTrpArg
   Leucyl-Tryptophanyl-Arginine [extracellular] ⇌ Leucyl-Tryptophanyl-Arginine [boundary]

695. Exchange of Leutyrtyr
   Leucyl-Tyrosyl-Tyrosine [extracellular] ⇌ Leucyl-Tyrosyl-Tyrosine [boundary]

696. Exchange of LeuVal
   Leucyl-Valine [extracellular] ⇌ Leucyl-Valine [boundary]

697. Exchange of LysArgLeu
   Lysyl-Arginyl-Leucine [extracellular] ⇌ Lysyl-Arginyl-Leucine [boundary]

698. Exchange of LysCysHis
   Lysyl-Cysteinyl-Histidine [extracellular] ⇌ Lysyl-Cysteinyl-Histidine [boundary]

699. Exchange of LysGlnPhe
   Lysyl-Glutaminyl-Phenylalanine [extracellular] ⇌ Lysyl-Glutaminyl-Phenylalanine [boundary]

700. Exchange of LysGluGlu
   Lysyl-Glutamyl-Glutamate [extracellular] ⇌ Lysyl-Glutamyl-Glutamate [boundary]

701. Exchange of LysLysLys
   Lysyl-Lysyl-Lysine [extracellular] ⇌ Lysyl-Lysyl-Lysine [boundary]

702. Exchange of LysPheIle
   Lysyl-Phenylalanyl-Isoleucine [extracellular] ⇌ Lysyl-Phenylalanyl-Isoleucine [boundary]

703. Exchange of LysTrpArg
   Lysyl-Tryptophanyl-Arginine [extracellular] ⇌ Lysyl-Tryptophanyl-Arginine [boundary]

704. Exchange of LystyrIle
   Lysyl-Tyrosyl-Isoleucine [extracellular] ⇌ Lysyl-Tyrosyl-Isoleucine [boundary]

705. Exchange of LysValPhe
   Lysyl-Valyl-Phenylalanine [extracellular] ⇌ Lysyl-Valyl-Phenylalanine [boundary]

706. Exchange of LysValTrp
   Lysyl-Valyl-Tryptophan [extracellular] ⇌ Lysyl-Valyl-Tryptophan [boundary]

707. Exchange of MetArgLeu
   Methionyl-Arginyl-Leucine [extracellular] ⇌ Methionyl-Arginyl-Leucine [boundary]

708. Exchange of MetAsntyr
   Methionyl-Asparaginyl-Tyrosine [extracellular] ⇌ Methionyl-Asparaginyl-Tyrosine [boundary]

709. Exchange of MetGlntyr
   Methionyl-Glutaminyl-Tyrosine [extracellular] ⇌ Methionyl-Glutaminyl-Tyrosine [boundary]

710. Exchange of MetGlyArg
   Methionyl-Glycyl-Arginine [extracellular] ⇌ Methionyl-Glycyl-Arginine [boundary]

711. Exchange of MetHisLys
   Methionyl-Histidyl-Lysine [extracellular] ⇌ Methionyl-Histidyl-Lysine [boundary]

712. Exchange of MetMetIle
   Methionyl-Methionyl-Isoleucine [extracellular] ⇌ Methionyl-Methionyl-Isoleucine [boundary]

713. Exchange of MetPheArg
   Methionyl-Phenylalanyl-Arginine [extracellular] ⇌ Methionyl-Phenylalanyl-Arginine [boundary]

714. Exchange of MetTrpPhe
   Methionyl-Tryptophanyl-Phenylalanine [extracellular] ⇌ Methionyl-Tryptophanyl-Phenylalanine [boundary]

715. Exchange of PheAsnMet
   Phenylalanyl-Asparaginyl-Methionine [extracellular] ⇌ Phenylalanyl-Asparaginyl-Methionine [boundary]

716. Exchange of PheAsp
   Phenylalanyl-Aspartate [extracellular] ⇌ Phenylalanyl-Aspartate [boundary]

717. Exchange of PheGlnPhe
   Phenylalanyl-Glutaminyl-Phenylalanine [extracellular] ⇌ Phenylalanyl-Glutaminyl-Phenylalanine [boundary]

718. Exchange of PheLeu
   Phenylalanyl-Leucine [extracellular] ⇌ Phenylalanyl-Leucine [boundary]

719. Exchange of PheLeuAsp
   Phenylalanyl-Leucyl-Aspartate [extracellular] ⇌ Phenylalanyl-Leucyl-Aspartate [boundary]

720. Exchange of PheLeuHis
   Phenylalanyl-Leucyl-Histidine [extracellular] ⇌ Phenylalanyl-Leucyl-Histidine [boundary]

721. Exchange of PheLysAla
   Phenylalanyl-Lysyl-Alanine [extracellular] ⇌ Phenylalanyl-Lysyl-Alanine [boundary]

722. Exchange of PheLysPro
   Phenylalanyl-Lysyl-Proline [extracellular] ⇌ Phenylalanyl-Lysyl-Proline [boundary]

723. Exchange of PhePhe
   Phenylalanyl-Phenylalanine [extracellular] ⇌ Phenylalanyl-Phenylalanine [boundary]

724. Exchange of PhePheAsn
   Phenylalanyl-Phenylalaninyl-Asparagine [extracellular] ⇌ Phenylalanyl-Phenylalaninyl-Asparagine [boundary]

725. Exchange of PhePheThr
   Phenylalanyl-Phenylalaninyl-Threonine [extracellular] ⇌ Phenylalanyl-Phenylalaninyl-Threonine [boundary]

726. Exchange of PheProArg
   Phenylalanyl-Prolyl-Arginine [extracellular] ⇌ Phenylalanyl-Prolyl-Arginine [boundary]

727. Exchange of PheSerTrp
   Phenylalanyl-Seryl-Tryptophan [extracellular] ⇌ Phenylalanyl-Seryl-Tryptophan [boundary]

728. Exchange of PheThrLys
   Phenylalanyl-Threonyl-Lysine [extracellular] ⇌ Phenylalanyl-Threonyl-Lysine [boundary]

729. Exchange of PheTrpLeu
   Phenylalanyl-Tryptophanyl-Leucine [extracellular] ⇌ Phenylalanyl-Tryptophanyl-Leucine [boundary]

730. Exchange of Phetyr
   Phenylalanyl-Tyrosine [extracellular] ⇌ Phenylalanyl-Tyrosine [boundary]

731. Exchange of PhetyrGln
   Phenylalanyl-Tyrosinyl-Glutamine [extracellular] ⇌ Phenylalanyl-Tyrosinyl-Glutamine [boundary]

732. Exchange of PhetyrLys
   Phenylalanyl-Tyrosinyl-Lysine [extracellular] ⇌ Phenylalanyl-Tyrosinyl-Lysine [boundary]

733. Exchange of ProArgAsp
   Prolyl-Arginyl-Aspartate [extracellular] ⇌ Prolyl-Arginyl-Aspartate [boundary]

734. Exchange of ProArgCys
   Prolyl-Arginyl-Cysteine [extracellular] ⇌ Prolyl-Arginyl-Cysteine [boundary]

735. Exchange of ProAsnCys
   Prolyl-Asparaginyl-Cysteine [extracellular] ⇌ Prolyl-Asparaginyl-Cysteine [boundary]

736. Exchange of ProCys
   Prolyl-Cysteine [extracellular] ⇌ Prolyl-Cysteine [boundary]

737. Exchange of ProGlnPro
   Prolyl-Glutaminyl-Proline [extracellular] ⇌ Prolyl-Glutaminyl-Proline [boundary]

738. Exchange of ProGluLys
   Prolyl-Glutamatsyl-Lysine [extracellular] ⇌ Prolyl-Glutamatsyl-Lysine [boundary]

739. Exchange of ProHis
   Prolyl-Histidine [extracellular] ⇌ Prolyl-Histidine [boundary]

740. Exchange of ProHistyr
   Prolyl-Histidyl-Tyrosine [extracellular] ⇌ Prolyl-Histidyl-Tyrosine [boundary]

741. Exchange of ProLeuArg
   Prolyl-Leucyl-Arginine [extracellular] ⇌ Prolyl-Leucyl-Arginine [boundary]

742. Exchange of ProLysPro
   Prolyl-Lysyl-Proline [extracellular] ⇌ Prolyl-Lysyl-Proline [boundary]

743. Exchange of ProPhe
   Prolyl-Phenylalanine [extracellular] ⇌ Prolyl-Phenylalanine [boundary]

744. Exchange of ProProArg
   Prolyl-Prolyl-Arginine [extracellular] ⇌ Prolyl-Prolyl-Arginine [boundary]

745. Exchange of ProProPro
   Prolyl-Prolyl-Proline [extracellular] ⇌ Prolyl-Prolyl-Proline [boundary]

746. Exchange of ProTrpLys
   Prolyl-Tryptophanyl-Lysine [extracellular] ⇌ Prolyl-Tryptophanyl-Lysine [boundary]

747. Exchange of ProTrpThr
   Prolyl-Tryptophanyl-Threonine [extracellular] ⇌ Prolyl-Tryptophanyl-Threonine [boundary]

748. Exchange of ProValGln
   Prolyl-Valyl-Glutamine [extracellular] ⇌ Prolyl-Valyl-Glutamine [boundary]

749. Exchange of SerArgAla
   Seryl-Arginyl-Alanine [extracellular] ⇌ Seryl-Arginyl-Alanine [boundary]

750. Exchange of SerArgTrp
   Seryl-Arginyl-Tryptophan [extracellular] ⇌ Seryl-Arginyl-Tryptophan [boundary]

751. Exchange of SerCysArg
   Seryl-Cysteinyl-Arginine [extracellular] ⇌ Seryl-Cysteinyl-Arginine [boundary]

752. Exchange of SerGlyGlu
   Seryl-Glycyl-Glutamate [extracellular] ⇌ Seryl-Glycyl-Glutamate [boundary]

753. Exchange of SerLysHis
   Seryl-Lysyl-Histidine [extracellular] ⇌ Seryl-Lysyl-Histidine [boundary]

754. Exchange of SerPheLys
   Seryl-Phenylalanyl-Lysine [extracellular] ⇌ Seryl-Phenylalanyl-Lysine [boundary]

755. Exchange of SerTrpHis
   Seryl-Tryptophanyl-Histidine [extracellular] ⇌ Seryl-Tryptophanyl-Histidine [boundary]

756. Exchange of ThrArgtyr
   Threonyl-Arginyl-Tyrosine [extracellular] ⇌ Threonyl-Arginyl-Tyrosine [boundary]

757. Exchange of ThrAsntyr
   Threonyl-Asparaginyl-Tyrosine [extracellular] ⇌ Threonyl-Asparaginyl-Tyrosine [boundary]

758. Exchange of ThrGlnGlu
   Threonyl-Glutaminyl-Glutamate [extracellular] ⇌ Threonyl-Glutaminyl-Glutamate [boundary]

759. Exchange of ThrGlntyr
   Threonyl-Glutaminyl-Tyrosine [extracellular] ⇌ Threonyl-Glutaminyl-Tyrosine [boundary]

760. Exchange of ThrHisHis
   Threonyl-Histidinyl-Histidine [extracellular] ⇌ Threonyl-Histidinyl-Histidine [boundary]

761. Exchange of ThrIleArg
   Threonyl-Isoleucyl-Arginine [extracellular] ⇌ Threonyl-Isoleucyl-Arginine [boundary]

762. Exchange of ThrMetArg
   Threonyl-Methionyl-Arginine [extracellular] ⇌ Threonyl-Methionyl-Arginine [boundary]

763. Exchange of ThrPheArg
   Threonyl-Phenylalanyl-Arginine [extracellular] ⇌ Threonyl-Phenylalanyl-Arginine [boundary]

764. Exchange of ThrSerArg
   Threonyl-Seryl-Arginine [extracellular] ⇌ Threonyl-Seryl-Arginine [boundary]

765. Exchange of ThrThrArg
   Threonyl-Threonyl-Arginine [extracellular] ⇌ Threonyl-Threonyl-Arginine [boundary]

766. Exchange of ThrtyrMet
   Threonyl-Tyrosyl-Methionine [extracellular] ⇌ Threonyl-Tyrosyl-Methionine [boundary]

767. Exchange of TrpAlaPro
   Tryptophanyl-Alanyl-Proline [extracellular] ⇌ Tryptophanyl-Alanyl-Proline [boundary]

768. Exchange of TrpArgAla
   Tryptophanyl-Arginyl-Alanine [extracellular] ⇌ Tryptophanyl-Arginyl-Alanine [boundary]

769. Exchange of TrpAspAsp
   Tryptophanyl-Aspartyl-Aspartate [extracellular] ⇌ Tryptophanyl-Aspartyl-Aspartate [boundary]

770. Exchange of TrpGlnGln
   Tryptophanyl-Glutaminyl-Glutamine [extracellular] ⇌ Tryptophanyl-Glutaminyl-Glutamine [boundary]

771. Exchange of TrpGluGly
   Tryptophanyl-Glutamyl-Glycine [extracellular] ⇌ Tryptophanyl-Glutamyl-Glycine [boundary]

772. Exchange of TrpGluLeu
   Tryptophanyl-Glutamyl-Leucine [extracellular] ⇌ Tryptophanyl-Glutamyl-Leucine [boundary]

773. Exchange of TrpGluPro
   Tryptophanyl-Glutamyl-Proline [extracellular] ⇌ Tryptophanyl-Glutamyl-Proline [boundary]

774. Exchange of TrpGlutyr
   Tryptophanyl-Glutamyl-Tyrosine [extracellular] ⇌ Tryptophanyl-Glutamyl-Tyrosine [boundary]

775. Exchange of TrpGlyLeu
   Tryptophanyl-Glycyl-Leucine [extracellular] ⇌ Tryptophanyl-Glycyl-Leucine [boundary]

776. Exchange of TrpGlyPhe
   Tryptophanyl-Glycyl-Phenylalanine [extracellular] ⇌ Tryptophanyl-Glycyl-Phenylalanine [boundary]

777. Exchange of TrpGlyVal
   Tryptophanyl-Glycyl-Valine [extracellular] ⇌ Tryptophanyl-Glycyl-Valine [boundary]

778. Exchange of TrpHisMet
   Tryptophanyl-Histidyl-Methionine [extracellular] ⇌ Tryptophanyl-Histidyl-Methionine [boundary]

779. Exchange of TrpIleLys
   Tryptophanyl-Isoleucyl-Lysine [extracellular] ⇌ Tryptophanyl-Isoleucyl-Lysine [boundary]

780. Exchange of TrpIleTrp
   Tryptophanyl-Isoleucyl-Tryptophan [extracellular] ⇌ Tryptophanyl-Isoleucyl-Tryptophan [boundary]

781. Exchange of TrpLeuVal
   Tryptophanyl-Leucyl-Valine [extracellular] ⇌ Tryptophanyl-Leucyl-Valine [boundary]

782. Exchange of TrpLys
   Tryptophanyl-Lysine [extracellular] ⇌ Tryptophanyl-Lysine [boundary]

783. Exchange of TrpMetArg
   Tryptophanyl-Methionyl-Arginine [extracellular] ⇌ Tryptophanyl-Methionyl-Arginine [boundary]

784. Exchange of TrpMetVal
   Tryptophanyl-Methionyl-Valine [extracellular] ⇌ Tryptophanyl-Methionyl-Valine [boundary]

785. Exchange of TrpPhe
   Tryptophanyl-Phenylalanine [extracellular] ⇌ Tryptophanyl-Phenylalanine [boundary]

786. Exchange of TrpProGly
   Tryptophanyl-Prolyl-Glycine [extracellular] ⇌ Tryptophanyl-Prolyl-Glycine [boundary]

787. Exchange of TrpProLeu
   Tryptophanyl-Prolyl-Leucine [extracellular] ⇌ Tryptophanyl-Prolyl-Leucine [boundary]

788. Exchange of TrpProVal
   Tryptophanyl-Prolyl-Valine [extracellular] ⇌ Tryptophanyl-Prolyl-Valine [boundary]

789. Exchange of TrpSertyr
   Tryptophanyl-Seryl-Tyrosine [extracellular] ⇌ Tryptophanyl-Seryl-Tyrosine [boundary]

790. Exchange of TrpThrGlu
   Tryptophanyl-Threonyl-Glutamate [extracellular] ⇌ Tryptophanyl-Threonyl-Glutamate [boundary]

791. Exchange of TrpThrIle
   Tryptophanyl-Threonyl-Isoleucine [extracellular] ⇌ Tryptophanyl-Threonyl-Isoleucine [boundary]

792. Exchange of TrpThrtyr
   Tryptophanyl-Threonyl-Tyrosine [extracellular] ⇌ Tryptophanyl-Threonyl-Tyrosine [boundary]

793. Exchange of TrptyrGln
   Tryptophanyl-Tyrosyl-Glutamine [extracellular] ⇌ Tryptophanyl-Tyrosyl-Glutamine [boundary]

794. Exchange of Trptyrtyr
   Tryptophanyl-Tyrosyl-Tyrosine [extracellular] ⇌ Tryptophanyl-Tyrosyl-Tyrosine [boundary]

795. Exchange of TrpValAsp
   Tryptophanyl-Valyl-Aspartate [extracellular] ⇌ Tryptophanyl-Valyl-Aspartate [boundary]

796. Exchange of TyrAla
   Tyrosyl-Alanine [extracellular] ⇌ Tyrosyl-Alanine [boundary]

797. Exchange of TyrAlaPhe
   Tyrosyl-Alaninyl-Phenylalanine [extracellular] ⇌ Tyrosyl-Alaninyl-Phenylalanine [boundary]

798. Exchange of TyrArgGlu
   Tyrosyl-Arginyl-Glutamate [extracellular] ⇌ Tyrosyl-Arginyl-Glutamate [boundary]

799. Exchange of TyrArgSer
   Tyrosyl-Arginyl-Serine [extracellular] ⇌ Tyrosyl-Arginyl-Serine [boundary]

800. Exchange of TyrAspArg
   Tyrosyl-Aspartyl-Arginine [extracellular] ⇌ Tyrosyl-Aspartyl-Arginine [boundary]

801. Exchange of TyrCysGly
   Tyrosyl-Cysteinyl-Glycine [extracellular] ⇌ Tyrosyl-Cysteinyl-Glycine [boundary]

802. Exchange of TyrCysThr
   Tyrosyl-Cysteinyl-Threonine [extracellular] ⇌ Tyrosyl-Cysteinyl-Threonine [boundary]

803. Exchange of TyrGlu
   Tyrosyl-Glutamate [extracellular] ⇌ Tyrosyl-Glutamate [boundary]

804. Exchange of TyrLeuArg
   Tyrosyl-Leucyl-Arginine [extracellular] ⇌ Tyrosyl-Leucyl-Arginine [boundary]

805. Exchange of TyrPhetyr
   Tyrosyl-Phenylalanyl-Tyrosine [extracellular] ⇌ Tyrosyl-Phenylalanyl-Tyrosine [boundary]

806. Exchange of TyrThr
   Tyrosyl-Threonine [extracellular] ⇌ Tyrosyl-Threonine [boundary]

807. Exchange of TyrTrpPhe
   Tyrosyl-Tryptophanyl-Phenylalanine [extracellular] ⇌ Tyrosyl-Tryptophanyl-Phenylalanine [boundary]

808. Exchange of Tyrtyr
   Tyrosyl-Tyrosine [extracellular] ⇌ Tyrosyl-Tyrosine [boundary]

809. Exchange of TyrValMet
   Tyrosyl-Valyl-Methionine [extracellular] ⇌ Tyrosyl-Valyl-Methionine [boundary]

810. Exchange of ValArgGly
   Valyl-Arginyl-Glycine [extracellular] ⇌ Valyl-Arginyl-Glycine [boundary]

811. Exchange of ValHisAsn
   Valyl-Histidyl-Asparagine [extracellular] ⇌ Valyl-Histidyl-Asparagine [boundary]

812. Exchange of ValLeuPhe
   Valyl-Leucyl-Phenylalanine [extracellular] ⇌ Valyl-Leucyl-Phenylalanine [boundary]

813. Exchange of ValLystyr
   Valyl-Lysyl-Tyrosine [extracellular] ⇌ Valyl-Lysyl-Tyrosine [boundary]

814. Exchange of ValPheArg
   Valyl-Phenylalanyl-Arginine [extracellular] ⇌ Valyl-Phenylalanyl-Arginine [boundary]

815. Exchange of ValProTrp
   Valyl-Prolyl-Tryptophan [extracellular] ⇌ Valyl-Prolyl-Tryptophan [boundary]

816. Exchange of ValSerArg
   Valyl-Seryl-Arginine [extracellular] ⇌ Valyl-Seryl-Arginine [boundary]

817. Exchange of ValTrpPhe
   Valyl-Tryptophanyl-Phenylalanine [extracellular] ⇌ Valyl-Tryptophanyl-Phenylalanine [boundary]

818. Exchange of ValTrpVal
   Valyl-Tryptophanyl-Valine [extracellular] ⇌ Valyl-Tryptophanyl-Valine [boundary]

819. Exchange of ValVal
   Valyl-Valine [extracellular] ⇌ Valyl-Valine [boundary]

820. Exchange of TrpGlyAsp
   Tryptophanyl-Glycyl-Aspartate [extracellular] ⇌ Tryptophanyl-Glycyl-Aspartate [boundary]

821. Exchange of Sphingomyelin
   SM pool [extracellular] ⇌ SM pool [boundary]

822. Demand for Phosphatidylethanolamine
   PE-LD pool [cytosol] → PE-LD pool [boundary] Closed in the default model.

823. Demand for Adenosine-5'-Diphosphate-D-Ribose 2-Phosphate
   ADP-ribose-2-phosphate [cytosol] → ADP-ribose-2-phosphate [boundary] Closed in the default model.

824. Demand for 2-Oxoglutarate
   AKG [cytosol] → AKG [boundary] Closed in the default model.

825. Demand for Formate
   formate [cytosol] → formate [boundary] Closed in the default model.

826. Demand for 1D-Myo-Inositol 1,3,4,5-Tetrakisphosphate
   1D-myo-inositol-1,3,4,5-tetrakisphosphate [cytosol] → 1D-myo-inositol-1,3,4,5-tetrakisphosphate [boundary] Closed in the default model.

827. Demand for 1D-Myo-Inositol 1,3,4-Trisphosphate
   1D-myo-inositol-1,3,4-trisphosphate [cytosol] → 1D-myo-inositol-1,3,4-trisphosphate [boundary] Closed in the default model.

828. Demand for 1D-Myo-Inositol 1,4,5-Trisphosphate
   D-myo-inositol-1,4,5-trisphosphate [cytosol] → D-myo-inositol-1,4,5-trisphosphate [boundary] Closed in the default model.

829. Demand for (1R,2R,3R,4R,5R,6S)-2,3,5,6-Tetrahydroxy-4-(Phosphonatooxy)Cyclohexyl Phosphate
   1D-myo-inositol-1,4-bisphosphate [cytosol] → 1D-myo-inositol-1,4-bisphosphate [boundary] Closed in the default model.

830. Demand for Phosphatidylcholine
   PC-LD pool [cytosol] → PC-LD pool [boundary] Closed in the default model.

831. Exchange of N-Acetylgalactosamine
   N-acetylgalactosamine [extracellular] ⇌ N-acetylgalactosamine [boundary]

832. Exchange of N-Acetylneuraminate
   N-acetylneuraminate [extracellular] ⇌ N-acetylneuraminate [boundary]

833. Exchange of Phosphatidate
   phosphatidate-LD-TAG pool [extracellular] ⇌ phosphatidate-LD-TAG pool [boundary]

834. Demand for N-Acetylmethionine
   N-acetylmethionine [cytosol] → N-acetylmethionine [boundary] Closed in the default model.

835. sink_11_cis_retfa[c]
   fatty acid-retinol pool [cytosol] → fatty acid-retinol pool [boundary] Closed in the default model.

836. Sink for Chenodeoxycholate
   Chenodeoxycholate [cytosol] → Chenodeoxycholate [boundary] Closed in the default model.

837. Sink for Lithocholate
   lithocholate [cytosol] → lithocholate [boundary] Closed in the default model.

838. Sink for Taurolithocholate
   taurolithocholate [cytosol] → taurolithocholate [boundary] Closed in the default model.

839. Sink for Glycolithocholate
   glycolithocholate [cytosol] → glycolithocholate [boundary] Closed in the default model.

840. Sink for Ursodeoxycholate
   ursodeoxycholate [cytosol] → ursodeoxycholate [boundary] Closed in the default model.

841. Sink for Tauroursodeoxycholate
   tauroursodeoxycholate [cytosol] → tauroursodeoxycholate [boundary] Closed in the default model.

842. Sink for Glycoursodeoxycholate
   glycoursodeoxycholate [cytosol] → glycoursodeoxycholate [boundary] Closed in the default model.

843. Sink for Sulfoglycolithocholate
   sulfoglycolithocholate [cytosol] → sulfoglycolithocholate [boundary] Closed in the default model.

844. Sink for Sulfotaurolithocholate
   sulfotaurolithocholate [cytosol] → sulfotaurolithocholate [boundary] Closed in the default model.

845. Sink for Sulfochenodeoxycholate
   sulfochenodeoxycholate [cytosol] → sulfochenodeoxycholate [boundary] Closed in the default model.

846. Sink for Tyr-194 Of Apo-Glycogenin Protein (Primer For Glycogen Synthesis)
   Tyr-194 Of Apo-Glycogenin Protein (Primer For Glycogen Synthesis) [cytosol] → Tyr-194 Of Apo-Glycogenin Protein (Primer For Glycogen Synthesis) [boundary] Closed in the default model.

847. sink_avite1[c]
   alpha-tocopherol [cytosol] → alpha-tocopherol [boundary] Closed in the default model.

848. sink_btn[c]
   biotin [cytosol] → biotin [boundary] Closed in the default model.

849. sink_c226coa[c]
   (4Z,7Z,10Z,13Z,16Z,19Z)-docosahexaenoyl-CoA [cytosol] → (4Z,7Z,10Z,13Z,16Z,19Z)-docosahexaenoyl-CoA [boundary] Closed in the default model.

850. sink_chol[c]
   choline [cytosol] → choline [boundary] Closed in the default model.

851. Sink for Cholate
   cholate [cytosol] → cholate [boundary] Closed in the default model.

852. sink_coa[c]
   CoA [cytosol] → CoA [boundary] Closed in the default model.

853. Sink for Cervonic Acid, C22:6 N-3
   DHA [cytosol] → DHA [boundary] Closed in the default model.

854. Sink for Glycochenodeoxycholate
   glycochenodeoxycholate [cytosol] → glycochenodeoxycholate [boundary] Closed in the default model.

855. sink_doco13ecoa[c]
   13-Docosenoyl Coenzyme A [cytosol] → 13-Docosenoyl Coenzyme A [boundary] Closed in the default model.

856. sink_fad[c]
   FAD [cytosol] → FAD [boundary] Closed in the default model.

857. Sink for Glycocholate
   glycocholate [cytosol] → glycocholate [boundary] Closed in the default model.

858. sink_glygn2[c]
   glycogenin G4G7 [cytosol] → glycogenin G4G7 [boundary] Closed in the default model.

859. sink_hdca[c]
   palmitate [cytosol] → palmitate [boundary] Closed in the default model.

860. sink_lnlc[c]
   linoleate [cytosol] → linoleate [boundary] Closed in the default model.

861. sink_lnlccoa[c]
   linoleoyl-CoA [cytosol] → linoleoyl-CoA [boundary] Closed in the default model.

862. sink_lnlncacoa[c]
   linolenoyl-CoA [cytosol] → linolenoyl-CoA [boundary] Closed in the default model.

863. sink_lnlncgcoa[c]
   gamma-linolenoyl-CoA [cytosol] → gamma-linolenoyl-CoA [boundary] Closed in the default model.

864. sink_nad[c]
   NAD+ [cytosol] → NAD+ [boundary] Closed in the default model.

865. sink_nadp[c]
   NADP+ [cytosol] → NADP+ [boundary] Closed in the default model.

866. sink_odecoa[c]
   oleoyl-CoA [cytosol] → oleoyl-CoA [boundary] Closed in the default model.

867. sink_pmtcoa[c]
   palmitoyl-CoA [cytosol] → palmitoyl-CoA [boundary] Closed in the default model.

868. sink_pydam[c]
   pyridoxamine [cytosol] → pyridoxamine [boundary] Closed in the default model.

869. sink_pydx[c]
   pyridoxal [cytosol] → pyridoxal [boundary] Closed in the default model.

870. sink_pydxn[c]
   pyridoxine [cytosol] → pyridoxine [boundary] Closed in the default model.

871. sink_retfa[c]
   Fatty Acid Retinol [cytosol] → Fatty Acid Retinol [boundary] Closed in the default model.

872. sink_retinol[c]
   retinol [cytosol] → retinol [boundary] Closed in the default model.

873. sink_stcoa[c]
   stearoyl-CoA [cytosol] → stearoyl-CoA [boundary] Closed in the default model.

874. Sink for Taurocholate
   taurocholate [cytosol] → taurocholate [boundary] Closed in the default model.

875. Sink for Taurochenodeoxycholate
   taurochenodeoxycholate [cytosol] → taurochenodeoxycholate [boundary] Closed in the default model.

876. Sink for Taurodeoxycholic Acid
   taurodeoxycholate [cytosol] → taurodeoxycholate [boundary] Closed in the default model.

877. sink_thf[c]
   THF [cytosol] → THF [boundary] Closed in the default model.

878. sink_thmpp[c]
   thiamin-PP [cytosol] → thiamin-PP [boundary] Closed in the default model.

879. sink_thmtp[c]
   thiamin-PPP [cytosol] → thiamin-PPP [boundary] Closed in the default model.

880. sink_tmndnc[c]
   EPA [cytosol] → EPA [boundary] Closed in the default model.

881. sink_tmndnccoa[c]
   (5Z,8Z,11Z,14Z,17Z)-eicosapentaenoyl-CoA [cytosol] → (5Z,8Z,11Z,14Z,17Z)-eicosapentaenoyl-CoA [boundary] Closed in the default model.

882. sink_vitd3[c]
   vitamin D3 [cytosol] → vitamin D3 [boundary] Closed in the default model.

883. Exchange of Phosphorylase-Limit Dextrin
   glycogenin G4G4 [extracellular] ⇌ glycogenin G4G4 [boundary]

884. Exchange of 3Alpha, 7Alpha-Dihydroxy-5Beta-Cholestanate
   3alpha,7alpha-dihydroxy-5beta-cholestanate [extracellular] ⇌ 3alpha,7alpha-dihydroxy-5beta-cholestanate [boundary]

885. Sink for 3Alpha, 7Alpha-Dihydroxy-5Beta-Cholestanate
   3alpha,7alpha-dihydroxy-5beta-cholestanate [cytosol] → 3alpha,7alpha-dihydroxy-5beta-cholestanate [boundary] Closed in the default model.

886. Exchange of 3Alpha, 7Alpha, 12Alpha-Trihydroxy-5Beta-Cholestanoate
   3alpha,7alpha,12alpha-trihydroxy-5beta-cholestanate [extracellular] ⇌ 3alpha,7alpha,12alpha-trihydroxy-5beta-cholestanate [boundary]

887. Sink for 3Alpha, 7Alpha, 12Alpha-Trihydroxy-5Beta-Cholestanoate
   3alpha,7alpha,12alpha-trihydroxy-5beta-cholestanate [cytosol] → 3alpha,7alpha,12alpha-trihydroxy-5beta-cholestanate [boundary] Closed in the default model.

888. Exchange of 5Beta-Cholestane-3Alpha, 7Alpha, 26-Triol
   5beta-cholestane-3alpha,7alpha,26-triol [extracellular] ⇌ 5beta-cholestane-3alpha,7alpha,26-triol [boundary]

889. Sink for 5Beta-Cholestane-3Alpha, 7Alpha, 26-Triol
   5beta-cholestane-3alpha,7alpha,26-triol [cytosol] → 5beta-cholestane-3alpha,7alpha,26-triol [boundary] Closed in the default model.

890. Exchange of 7Alpha-Hydroxycholest-4-En-3-One
   7alpha-hydroxycholest-4-en-3-one [extracellular] ⇌ 7alpha-hydroxycholest-4-en-3-one [boundary]

891. Sink for 7Alpha-Hydroxycholest-4-En-3-One
   7alpha-hydroxycholest-4-en-3-one [cytosol] → 7alpha-hydroxycholest-4-en-3-one [boundary] Closed in the default model.

892. Exchange of 7Alpha, 12Alpha-Dihydroxycholest-4-En-3-One
   7alpha,12alpha-dihydroxycholest-4-en-3-one [extracellular] ⇌ 7alpha,12alpha-dihydroxycholest-4-en-3-one [boundary]

893. Sink for 7Alpha, 12Alpha-Dihydroxycholest-4-En-3-One
   7alpha,12alpha-dihydroxycholest-4-en-3-one [cytosol] → 7alpha,12alpha-dihydroxycholest-4-en-3-one [boundary] Closed in the default model.

894. Exchange of 7-Ketolithocholate
   7-Ketolithocholate [extracellular] ⇌ 7-Ketolithocholate [boundary]

895. Sink for 7-Ketolithocholate
   7-Ketolithocholate [cytosol] → 7-Ketolithocholate [boundary] Closed in the default model.

896. Sink for Deoxycholate
   3alpha,12alpha-dihydroxy-5beta-cholanate [cytosol] → 3alpha,12alpha-dihydroxy-5beta-cholanate [boundary] Closed in the default model.

897. Sink for Cholestane-3, 7, 12, 24, 25-Pentol
   5beta-cholestane-3alpha,7alpha,12alpha,24s,25-pentol [cytosol] → 5beta-cholestane-3alpha,7alpha,12alpha,24s,25-pentol [boundary] Closed in the default model.

898. Exchange of 2-Oxobutanoate
   2-oxobutyrate [extracellular] ⇌ 2-oxobutyrate [boundary]

899. Exchange of Glycylleucine
   Glycylleucine [extracellular] ⇌ Glycylleucine [boundary]

900. Exchange of Glycylphenylalaine
   Glycyl-Phenylalanine [extracellular] ⇌ Glycyl-Phenylalanine [boundary]

901. Exchange of Glypro
   Glycylproline [extracellular] ⇌ Glycylproline [boundary]

902. Exchange of Ppi
   PPi [extracellular] ⇌ PPi [boundary]

903. Exchange of Ammonia
   NH4+ [extracellular] ⇌ NH4+ [boundary]

904. Exchange of 1, 4-Butanediammonium
   putrescine [extracellular] ⇌ putrescine [boundary]

Subsystem: Exchange/demand reactions